Microbial metabolism in diverse environments - Natronomonas salina (part 1 of 2)
KEGG pathway nsal01120
Organism: Natronomonas salina (Prokaryotes > Archaea > Methanobacteriota > Natronomonas)
Derived from the reference map by orthology, which does not show that the pathway is active here.
Class: Pathway map

F420 biosynthesis, archaea (module M00378, complete in this genome):
Step 1: 5-Amino-6-(1-D-ribitylamino)uracil <=> 5-Amino-5-(4-hydroxybenzyl)-6-(D-ribitylimino)-5,6-dihydrouracil. 5-Amino-6-(1-D-ribitylamino)uracil + L-Tyrosine + S-Adenosyl-L-methionine <=> 5-Amino-5-(4-hydroxybenzyl)-6-(D-ribitylimino)-5,6-dihydrouracil + Iminoglycine + L-Methionine + 5'-Deoxyadenosine (R12161, EC 2.5.1.147). Catalysed by 5-amino-6-(D-ribitylamino)uracil---L-tyrosine 4-hydroxyphenyl transferase: cofH (HWV07_16080).
Step 2: 5-Amino-5-(4-hydroxybenzyl)-6-(D-ribitylimino)-5,6-dihydrouracil <=> 7,8-Didemethyl-8-hydroxy-5-deazariboflavin. 5-Amino-5-(4-hydroxybenzyl)-6-(D-ribitylimino)-5,6-dihydrouracil + S-Adenosyl-L-methionine <=> 7,8-Didemethyl-8-hydroxy-5-deazariboflavin + Ammonia + L-Methionine + 5'-Deoxyadenosine (R12162, EC 4.3.1.32). Catalysed by 7,8-didemethyl-8-hydroxy-5-deazariboflavin synthase: cofG (HWV07_16070).
Step 3: New starting compound: (2S)-2-Phospholactate <=> (2S)-Lactyl-2-diphospho-5'-guanosine. (2S)-2-Phospholactate + GTP <=> (2S)-Lactyl-2-diphospho-5'-guanosine + Diphosphate (R09397, EC 2.7.7.68). Catalysed by 2-phospho-L-lactate/phosphoenolpyruvate guanylyltransferase: cofC (HWV07_16065).
Step 4: (2S)-Lactyl-2-diphospho-5'-guanosine + 7,8-Didemethyl-8-hydroxy-5-deazariboflavin <=> Coenzyme F420-0. 7,8-Didemethyl-8-hydroxy-5-deazariboflavin + (2S)-Lactyl-2-diphospho-5'-guanosine <=> Coenzyme F420-0 + GMP (R09398, EC 2.7.8.28). Catalysed by LPPG:FO 2-phospho-L-lactate transferase: HWV07_19045.
Step 5: Coenzyme F420-0 <=> Coenzyme F420-1. Coenzyme F420-0 + GTP + L-Glutamate <=> Coenzyme F420-1 + GDP + Orthophosphate (R09399, EC 6.3.2.31). Catalysed by coenzyme F420-0:L-glutamate ligase / coenzyme F420-1:gamma-L-glutamate ligase: HWV07_10105.
Step 6: Coenzyme F420-1 <=> Coenzyme F420. Coenzyme F420-1 + GTP + L-Glutamate <=> Coenzyme F420 + GDP + Orthophosphate (R09400, EC 6.3.2.34). Catalysed by coenzyme F420-0:L-glutamate ligase / coenzyme F420-1:gamma-L-glutamate ligase: HWV07_10105.

Methylcitrate cycle (module M00982, complete in this genome):
Step 1: Oxaloacetate + Propanoyl-CoA <=> 2-Methylcitrate. 2-Methylcitrate + CoA <=> Propanoyl-CoA + Oxaloacetate + H2O (R00931, EC 2.3.3.5). Catalysed by 2-methylcitrate synthase: HWV07_08150.
Step 2: 2-Methylcitrate <=> 2-Methyl-trans-aconitate. Reaction R11263. No gene is listed for this step.
Step 3: 2-Methyl-trans-aconitate <=> (Z)-But-2-ene-1,2,3-tricarboxylate. Reaction R11264. No gene is listed for this step.
- Alternative to steps 2-3: 2-Methylcitrate <=> (Z)-But-2-ene-1,2,3-tricarboxylate. 2-Methylcitrate <=> (Z)-But-2-ene-1,2,3-tricarboxylate + H2O (R04424, EC 4.2.1.79). Catalysed by 2-methylcitrate dehydratase: HWV07_18355.
Step 4: (Z)-But-2-ene-1,2,3-tricarboxylate <=> (2S,3R)-3-Hydroxybutane-1,2,3-tricarboxylate. (2S,3R)-3-Hydroxybutane-1,2,3-tricarboxylate <=> (Z)-But-2-ene-1,2,3-tricarboxylate + H2O (R04425, EC 4.2.1.99). Catalysed by aconitate hydratase A / 2-methylisocitrate dehydratase: HWV07_10015.
Step 5: (2S,3R)-3-Hydroxybutane-1,2,3-tricarboxylate <=> Succinate. (2S,3R)-3-Hydroxybutane-1,2,3-tricarboxylate <=> Pyruvate + Succinate (R00409, EC 4.1.3.30). Catalysed by isocitrate/methylisocitrate lyase: HWV07_07390.
Step 6: Succinate <=> Fumarate. Quinone + Succinate <=> Hydroquinone + Fumarate (R02164, EC 1.3.5.1). Catalysed by succinate dehydrogenase flavoprotein subunit: HWV07_01410; succinate dehydrogenase iron-sulfur subunit: HWV07_01415; succinate dehydrogenase cytochrome b subunit: sdhC (HWV07_01425); succinate dehydrogenase membrane anchor subunit: HWV07_01420.
Step 7: Fumarate <=> (S)-Malate. (S)-Malate <=> Fumarate + H2O (R01082, EC 4.2.1.2). Catalysed by fumarate hydratase, class II: HWV07_03040.
Step 8: (S)-Malate <=> Oxaloacetate. (S)-Malate + NAD+ <=> Oxaloacetate + NADH + H+ (R00342, EC 1.1.1.37). Catalysed by malate dehydrogenase: HWV07_12380.

Assimilatory nitrate reduction, nitrate => ammonia (module M00531, complete in this genome):
Step 1: Nitrate <=> Nitrite. Nitrite + Acceptor + H2O <=> Nitrate + Reduced acceptor (R00798, EC 1.7.99.-). Catalysed by assimilatory nitrate reductase catalytic subunit: HWV07_07655.
Step 2: Nitrite <=> Ammonia. Ammonia + 2 H2O + 6 Oxidized ferredoxin <=> Nitrite + 6 Reduced ferredoxin + 6 H+ (R00790, EC 1.7.7.1). Catalysed by ferredoxin-nitrite reductase: HWV07_06340, HWV07_07640, HWV07_12540.

Reductive citrate cycle (Arnon-Buchanan cycle) (module M00173, partly present):
Step 1: Acetyl-CoA <=> Pyruvate. 2 Reduced ferredoxin + Acetyl-CoA + CO2 + 2 H+ <=> 2 Oxidized ferredoxin + Pyruvate + CoA (R01196, EC 1.2.7.1, 1.2.7.11). Catalysed by pyruvate ferredoxin oxidoreductase alpha subunit: HWV07_04035; pyruvate ferredoxin oxidoreductase beta subunit: HWV07_04040; 2-oxoglutarate/2-oxoacid ferredoxin oxidoreductase subunit alpha: HWV07_14075; 2-oxoglutarate/2-oxoacid ferredoxin oxidoreductase subunit beta: HWV07_14080.
Step 2: Pyruvate <=> Phosphoenolpyruvate. ATP + Pyruvate + H2O <=> AMP + Phosphoenolpyruvate + Orthophosphate (R00199, EC 2.7.9.2). Catalysed by pyruvate, water dikinase: ppsA (HWV07_06020).
Step 3: Phosphoenolpyruvate <=> Oxaloacetate. Reaction R00345. No gene is listed for this step.
Step 4: Oxaloacetate <=> (S)-Malate. Reaction R00342 (HWV07_12380), as in step 8 of module M00982.
Step 5: (S)-Malate <=> Fumarate. Reaction R01082 (HWV07_03040), as in step 7 of module M00982.
Step 6: Fumarate <=> Succinate. Reaction R02164 (HWV07_01410, HWV07_01415, sdhC, HWV07_01420), as in step 6 of module M00982.
Step 7: Succinate <=> Succinyl-CoA. ATP + Succinate + CoA <=> ADP + Orthophosphate + Succinyl-CoA (R00405, EC 6.2.1.5). Catalysed by succinyl-CoA synthetase alpha subunit: sucD (HWV07_19460); succinyl-CoA synthetase beta subunit: sucC (HWV07_19465).
Step 8: Succinyl-CoA <=> 2-Oxoglutarate. 2 Reduced ferredoxin + Succinyl-CoA + CO2 + 2 H+ <=> 2 Oxidized ferredoxin + 2-Oxoglutarate + CoA (R01197, EC 1.2.7.11, 1.2.7.3). Catalysed by 2-oxoglutarate/2-oxoacid ferredoxin oxidoreductase subunit alpha: HWV07_14075; 2-oxoglutarate/2-oxoacid ferredoxin oxidoreductase subunit beta: HWV07_14080.
Step 9: 2-Oxoglutarate <=> Isocitrate. Isocitrate + NADP+ <=> 2-Oxoglutarate + CO2 + NADPH + H+ (R00267, EC 1.1.1.42). Catalysed by isocitrate dehydrogenase: icd (HWV07_14045).
Step 10: Isocitrate <=> cis-Aconitate. Isocitrate <=> cis-Aconitate + H2O (R01900, EC 4.2.1.3). Catalysed by aconitate hydratase: HWV07_10015.
Step 11: cis-Aconitate <=> Citrate. Citrate <=> cis-Aconitate + H2O (R01325, EC 4.2.1.3). Catalysed by aconitate hydratase: HWV07_10015.
Step 12: Citrate <=> (3S)-Citryl-CoA. Reaction R01322. No gene is listed for this step.
Step 13: (3S)-Citryl-CoA <=> Oxaloacetate + Acetyl-CoA. Reaction R00354. No gene is listed for this step.

Methylaspartate cycle (module M00740, partly present):
Step 1: Oxaloacetate + Acetyl-CoA <=> Citrate. Citrate + CoA <=> Acetyl-CoA + H2O + Oxaloacetate (R00351, EC 2.3.3.1, 2.3.3.5). Catalysed by citrate synthase: HWV07_08150.
Step 2: Citrate <=> cis-Aconitate. Reaction R01325 (HWV07_10015), as in step 11 of module M00173.
Step 3: cis-Aconitate <=> Isocitrate. Reaction R01900 (HWV07_10015), as in step 10 of module M00173.
Step 4: Isocitrate <=> Oxalosuccinate. Isocitrate + NADP+ <=> Oxalosuccinate + NADPH + H+ (R01899, EC 1.1.1.42). Catalysed by isocitrate dehydrogenase: icd.
Step 5: Oxalosuccinate <=> 2-Oxoglutarate. Oxalosuccinate <=> 2-Oxoglutarate + CO2 (R00268, EC 1.1.1.42). Catalysed by isocitrate dehydrogenase: icd.
Step 6: 2-Oxoglutarate <=> L-Glutamate. L-Glutamate + NADP+ + H2O <=> 2-Oxoglutarate + Ammonia + NADPH + H+ (R00248, EC 1.4.1.3). Catalysed by glutamate dehydrogenase (NAD(P)+): HWV07_03960.
Step 7: L-Glutamate <=> L-threo-3-Methylaspartate. Reaction R00262. No gene is listed for this step.
Step 8: L-threo-3-Methylaspartate <=> Mesaconate. Reaction R03696. No gene is listed for this step.
Step 9: Mesaconate <=> 2-Methylfumaryl-CoA. Reaction R10904. No gene is listed for this step.
Step 10: 2-Methylfumaryl-CoA <=> L-erythro-3-Methylmalyl-CoA. Reaction R05076. No gene is listed for this step.
Step 11: L-erythro-3-Methylmalyl-CoA <=> Glyoxylate. Reaction R00934. No gene is listed for this step.
Step 12: Glyoxylate + Acetyl-CoA <=> L-Malyl-CoA. L-Malyl-CoA <=> Acetyl-CoA + Glyoxylate (R00473, EC 4.1.3.24). Catalysed by bifunctional (S)-malyl-CoA lyase/thioesterase: HWV07_07395.
Step 13: L-Malyl-CoA <=> (S)-Malate. L-Malyl-CoA + H2O <=> (S)-Malate + CoA (R10612, EC 3.1.2.30). Catalysed by bifunctional (S)-malyl-CoA lyase/thioesterase: HWV07_07395.
Step 14: (S)-Malate <=> Oxaloacetate. Reaction R00342 (HWV07_12380), as in step 8 of module M00982.

Formaldehyde assimilation, serine pathway (module M00346, partly present):
Step 1: Glycine <=> L-Serine. 5,10-Methylenetetrahydrofolate + Glycine + H2O <=> Tetrahydrofolate + L-Serine (R00945, EC 2.1.2.1). Catalysed by glycine hydroxymethyltransferase: HWV07_19310.
Step 2: L-Serine <=> Hydroxypyruvate. L-Serine + Glyoxylate <=> Hydroxypyruvate + Glycine (R00588, EC 2.6.1.45). Catalysed by alanine-glyoxylate transaminase / serine-glyoxylate transaminase / serine-pyruvate transaminase: HWV07_19370.
Step 3: Hydroxypyruvate <=> D-Glycerate. Reaction R01388. No gene is listed for this step.
Step 4: D-Glycerate <=> 2-Phospho-D-glycerate. D-Glycerate + ATP <=> 2-Phospho-D-glycerate + ADP (R08572, EC 2.7.1.165). Catalysed by glycerate 2-kinase: HWV07_06225.
Step 5: 2-Phospho-D-glycerate <=> Phosphoenolpyruvate. 2-Phospho-D-glycerate <=> Phosphoenolpyruvate + H2O (R00658, EC 4.2.1.11). Catalysed by enolase 1/2/3: eno (HWV07_02335).
Step 6: Phosphoenolpyruvate <=> Oxaloacetate. Reaction R00345. No gene is listed for this step.
Step 7: Oxaloacetate <=> (S)-Malate. Reaction R00342 (HWV07_12380), as in step 8 of module M00982.
Step 8: (S)-Malate <=> L-Malyl-CoA. Reaction R01256. No gene is listed for this step.
Step 9: L-Malyl-CoA <=> Glyoxylate. Reaction R00473 (HWV07_07395), as in step 12 of module M00740.
Step 10: Glyoxylate <=> Glycine. Reaction R00588 (HWV07_19370), as in step 2 of module M00346.

Denitrification, nitrate => nitrogen (module M00529, partly present):
Step 1: Nitrate <=> Nitrite. Reaction R00798 (HWV07_07655), as in step 1 of module M00531.
Step 2: Nitrite <=> Nitric oxide. Nitric oxide + H2O + Ferricytochrome c <=> Nitrite + Ferrocytochrome c + H+ (R00783, EC 1.7.2.1). Catalysed by nitrite reductase (NO-forming): nirK (HWV07_18175). Alternatively: Nitric oxide + H2O + Oxidized azurin <=> Nitrite + Reduced azurin + H+ (R00785, EC 1.7.2.1). Catalysed by nitrite reductase (NO-forming): nirK.
Step 3: Nitric oxide <=> Nitrous oxide. Reaction R00294. No gene is listed for this step.
Step 4: Nitrous oxide <=> Nitrogen. Nitrogen + 2 Ferricytochrome c + H2O <=> Nitrous oxide + 2 Ferrocytochrome c + 2 H+ (R02804, EC 1.7.2.4). Catalysed by nitrous-oxide reductase: HWV07_19205.

Pentose phosphate pathway, oxidative phase, glucose-6P => ribulose-5P (module M00006, partly present):
Step 1: beta-D-Glucose 6-phosphate <=> D-Glucono-1,5-lactone 6-phosphate. beta-D-Glucose 6-phosphate + NAD+ <=> D-Glucono-1,5-lactone 6-phosphate + NADH + H+ (R10907, EC 1.1.1.388). Catalysed by NAD+ dependent glucose-6-phosphate dehydrogenase: HWV07_10755.
Step 2: D-Glucono-1,5-lactone 6-phosphate <=> 6-Phospho-D-gluconate. Reaction R02035. No gene is listed for this step.
Step 3: 6-Phospho-D-gluconate <=> D-Ribulose 5-phosphate. 6-Phospho-D-gluconate + NADP+ <=> D-Ribulose 5-phosphate + CO2 + NADPH + H+ (R01528, EC 1.1.1.44). Catalysed by 6-phosphogluconate dehydrogenase: gnd (HWV07_12420). Alternatively: 6-Phospho-D-gluconate + NAD+ <=> D-Ribulose 5-phosphate + CO2 + NADH + H+ (R10221, EC 1.1.1.343). Catalysed by 6-phosphogluconate dehydrogenase: gnd.

Further reactions:
- Acetyl-CoA <=> Malonyl-CoA. ATP + Acetyl-CoA + HCO3- <=> ADP + Orthophosphate + Malonyl-CoA (R00742, EC 6.4.1.2). Catalysed by acetyl-CoA/propionyl-CoA/long-chain acyl-CoA carboxylase, biotin carboxylase, biotin carboxyl carrier protein: HWV07_19510; acetyl-CoA/propionyl-CoA carboxylase carboxyl transferase subunit: HWV07_02670, HWV07_19500; acetyl-CoA/propionyl-CoA carboxylase, PccX subunit: HWV07_02665, HWV07_19505.
- Propanoyl-CoA <=> (S)-Methylmalonyl-CoA. ATP + Propanoyl-CoA + HCO3- <=> ADP + Orthophosphate + (S)-Methylmalonyl-CoA (R01859, EC 6.4.1.3). Catalysed by acetyl-CoA/propionyl-CoA/long-chain acyl-CoA carboxylase, biotin carboxylase, biotin carboxyl carrier protein: HWV07_19510; acetyl-CoA/propionyl-CoA carboxylase carboxyl transferase subunit: HWV07_02670, HWV07_19500; acetyl-CoA/propionyl-CoA carboxylase, PccX subunit: HWV07_02665, HWV07_19505.
- (S)-Methylmalonyl-CoA <=> (R)-Methylmalonyl-CoA. (R)-Methylmalonyl-CoA <=> (S)-Methylmalonyl-CoA (R02765, EC 5.1.99.1). Catalysed by methylmalonyl-CoA/ethylmalonyl-CoA epimerase: HWV07_08920, mce (HWV07_14055).
- (R)-Methylmalonyl-CoA <=> Succinyl-CoA (R00833, EC 5.4.99.2). Catalysed by methylmalonyl-CoA mutase, N-terminal domain: HWV07_05005, HWV07_07250; methylmalonyl-CoA mutase, C-terminal domain: HWV07_04400.
- Crotonoyl-CoA <=> (S)-3-Hydroxybutanoyl-CoA. (S)-3-Hydroxybutanoyl-CoA <=> Crotonoyl-CoA + H2O (R03026, EC 4.2.1.17). Catalysed by enoyl-CoA hydratase / 3-hydroxyacyl-CoA dehydrogenase: HWV07_01630, HWV07_03450, HWV07_03920.
- (S)-3-Hydroxybutanoyl-CoA <=> Acetoacetyl-CoA. (S)-3-Hydroxybutanoyl-CoA + NAD+ <=> Acetoacetyl-CoA + NADH + H+ (R01975, EC 1.1.1.35). Catalysed by enoyl-CoA hydratase / 3-hydroxyacyl-CoA dehydrogenase: HWV07_01630, HWV07_03450, HWV07_03920.
- Acetoacetyl-CoA <=> Acetyl-CoA. 2 Acetyl-CoA <=> CoA + Acetoacetyl-CoA (R00238, EC 2.3.1.16, 2.3.1.9). Catalysed by acetyl-CoA C-acetyltransferase: HWV07_01055, HWV07_02105, HWV07_02660, HWV07_04425; acetyl-CoA acyltransferase: HWV07_16705, HWV07_18945.
- Catechol <=> 2-Hydroxymuconate semialdehyde. Catechol + Oxygen <=> 2-Hydroxymuconate semialdehyde (R00816, EC 1.13.11.2). Catalysed by catechol 2,3-dioxygenase: HWV07_14325.
- 4-Methylcatechol <=> 2-Hydroxy-5-methyl-cis,cis-muconic semialdehyde. 4-Methylcatechol + Oxygen <=> 2-Hydroxy-5-methyl-cis,cis-muconic semialdehyde (R05295, EC 1.13.11.2). Catalysed by catechol 2,3-dioxygenase: HWV07_14325.
- (R)-3-Hydroxybutanoyl-CoA <=> Crotonoyl-CoA. (R)-3-Hydroxybutanoyl-CoA <=> Crotonoyl-CoA + H2O (R03027, EC 4.2.1.55). Catalysed by 3-hydroxybutyryl-CoA dehydratase: HWV07_12340.
- (2S)-Ethylmalonyl-CoA <=> (2R)-Ethylmalonyl-CoA (R09979, EC 5.1.99.1). Catalysed by methylmalonyl-CoA/ethylmalonyl-CoA epimerase: HWV07_08920, mce.
- 3-Phospho-D-glycerate <=> 3-Phospho-D-glyceroyl phosphate. ATP + 3-Phospho-D-glycerate <=> ADP + 3-Phospho-D-glyceroyl phosphate (R01512, EC 2.7.2.3). Catalysed by phosphoglycerate kinase: HWV07_19560.
- 3-Phospho-D-glyceroyl phosphate <=> D-Glyceraldehyde 3-phosphate. D-Glyceraldehyde 3-phosphate + Orthophosphate + NAD+ <=> 3-Phospho-D-glyceroyl phosphate + NADH + H+ (R01061, EC 1.2.1.59). Catalysed by glyceraldehyde-3-phosphate dehydrogenase (NAD(P)+) (phosphorylating): HWV07_09535.
- 3-Phospho-D-glyceroyl phosphate <=> D-Glyceraldehyde 3-phosphate. D-Glyceraldehyde 3-phosphate + Orthophosphate + NADP+ <=> 3-Phospho-D-glyceroyl phosphate + NADPH + H+ (R01063, EC 1.2.1.59). Catalysed by glyceraldehyde-3-phosphate dehydrogenase (NAD(P)+) (phosphorylating): HWV07_09535.
- D-Glyceraldehyde 3-phosphate <=> Glycerone phosphate (R01015, EC 5.3.1.1). Catalysed by triosephosphate isomerase (TIM): tpiA (HWV07_00815).
- D-Glyceraldehyde 3-phosphate + Glycerone phosphate <=> D-Fructose 1,6-bisphosphate. D-Fructose 1,6-bisphosphate <=> Glycerone phosphate + D-Glyceraldehyde 3-phosphate (R01068, EC 4.1.2.13). Catalysed by fructose-bisphosphate aldolase, class I: HWV07_04470; fructose-bisphosphate aldolase / 2-amino-3,7-dideoxy-D-threo-hept-6-ulosonate synthase: HWV07_13660.
- D-Fructose 1,6-bisphosphate <=> D-Fructose 6-phosphate. D-Fructose 1,6-bisphosphate + H2O <=> D-Fructose 6-phosphate + Orthophosphate (R00762, EC 3.1.3.11). Catalysed by fructose-1,6-bisphosphatase I: HWV07_04475.
- D-Erythrose 4-phosphate + Glycerone phosphate <=> Sedoheptulose 1,7-bisphosphate. Sedoheptulose 1,7-bisphosphate <=> Glycerone phosphate + D-Erythrose 4-phosphate (R01829, EC 4.1.2.13). Catalysed by fructose-bisphosphate aldolase, class I: HWV07_04470.
- D-Ribose 5-phosphate <=> D-Ribulose 5-phosphate (R01056, EC 5.3.1.6). Catalysed by ribose 5-phosphate isomerase A: rpiA (HWV07_12220).
- 5-Oxopentanoate <=> Glutarate. 5-Oxopentanoate + NAD+ + H2O <=> Glutarate + NADH + H+ (R02401, EC 1.2.1.20). Catalysed by succinate-semialdehyde dehydrogenase / glutarate-semialdehyde dehydrogenase: HWV07_03590, HWV07_04640.
- Glutaryl-CoA <=> Crotonoyl-CoA. Glutaryl-CoA + Electron-transferring flavoprotein <=> Crotonoyl-CoA + Reduced electron-transferring flavoprotein + CO2 (R02488, EC 1.3.8.6). Catalysed by glutaryl-CoA dehydrogenase: HWV07_08810, HWV07_12250.
- D-Fructose 6-phosphate <=> alpha-D-Glucose 6-phosphate. alpha-D-Glucose 6-phosphate <=> D-Fructose 6-phosphate (R13199, EC 5.3.1.9). Catalysed by glucose-6-phosphate isomerase: HWV07_15840.
- alpha-D-Glucose 6-phosphate <=> beta-D-Glucose 6-phosphate (R02739, EC 5.3.1.9). Catalysed by glucose-6-phosphate isomerase: HWV07_15840.
- Phenylacetic acid <=> Phenylacetyl-CoA. ATP + Phenylacetic acid + CoA <=> AMP + Diphosphate + Phenylacetyl-CoA (R02539, EC 6.2.1.30). Catalysed by phenylacetate-CoA ligase: HWV07_03845.
- Phenylacetyl-CoA <=> 2-(1,2-Epoxy-1,2-dihydrophenyl)acetyl-CoA. Phenylacetyl-CoA + Oxygen + NADPH + H+ <=> 2-(1,2-Epoxy-1,2-dihydrophenyl)acetyl-CoA + H2O + NADP+ (R09838, EC 1.14.13.149). Catalysed by ring-1,2-phenylacetyl-CoA epoxidase subunit PaaA: paaA (HWV07_01095), paaA (HWV07_03870); ring-1,2-phenylacetyl-CoA epoxidase subunit PaaB: HWV07_01100, HWV07_03865; ring-1,2-phenylacetyl-CoA epoxidase subunit PaaC: paaC (HWV07_01105), paaC (HWV07_03860).
- 2-(1,2-Epoxy-1,2-dihydrophenyl)acetyl-CoA <=> 2-Oxepin-2(3H)-ylideneacetyl-CoA (R09837, EC 5.3.3.18). Catalysed by 2-(1,2-epoxy-1,2-dihydrophenyl)acetyl-CoA isomerase: HWV07_10325, HWV07_19295.
- 3-Oxo-5,6-dehydrosuberyl-CoA <=> 5-Carboxy-2-pentenoyl-CoA. 3-Oxo-5,6-dehydrosuberyl-CoA + CoA <=> 5-Carboxy-2-pentenoyl-CoA + Acetyl-CoA (R09839, EC 2.3.1.223). Catalysed by 2-(1,2-epoxy-1,2-dihydrophenyl)acetyl-CoA isomerase: HWV07_10325, HWV07_19295.
- (3S)-3-Hydroxyadipyl-CoA <=> 3-Oxoadipyl-CoA. (3S)-3-Hydroxyadipyl-CoA + NAD+ <=> 3-Oxoadipyl-CoA + NADH + H+ (R06941, EC 1.1.1.157). Catalysed by 3-hydroxybutyryl-CoA dehydrogenase: HWV07_03625, HWV07_04460.
- 3-Oxoadipyl-CoA <=> Succinyl-CoA. Succinyl-CoA + Acetyl-CoA <=> CoA + 3-Oxoadipyl-CoA (R00829, EC 2.3.1.16). Catalysed by acetyl-CoA acyltransferase: HWV07_16705, HWV07_18945.
- 5-Formyl-5,6,7,8-tetrahydromethanopterin <=> 5,10-Methenyltetrahydromethanopterin. 5,10-Methenyltetrahydromethanopterin + H2O <=> 5-Formyl-5,6,7,8-tetrahydromethanopterin + H+ (R03464, EC 3.5.4.27). Catalysed by methenyltetrahydromethanopterin cyclohydrolase: HWV07_18180.
- 5,10-Methylenetetrahydromethanopterin <=> 5-Methyl-5,6,7,8-tetrahydromethanopterin. 5,10-Methylenetetrahydromethanopterin + Reduced coenzyme F420 <=> 5-Methyl-5,6,7,8-tetrahydromethanopterin + Coenzyme F420 (R04464, EC 1.5.98.2). Catalysed by 5,10-methylenetetrahydromethanopterin reductase: HWV07_10100.
- Acetate <=> Acetyl-CoA. ATP + Acetate + CoA <=> AMP + Diphosphate + Acetyl-CoA (R00235, EC 6.2.1.1). Catalysed by acetyl-CoA synthetase: HWV07_06710, acs (HWV07_14175), acs (HWV07_14185), HWV07_15335.
- 10-Formyltetrahydrofolate <=> 5,10-Methenyltetrahydrofolate. 5,10-Methenyltetrahydrofolate + H2O <=> 10-Formyltetrahydrofolate + H+ (R01655, EC 3.5.4.9). Catalysed by methylenetetrahydrofolate dehydrogenase (NADP+) / methenyltetrahydrofolate cyclohydrolase: folD (HWV07_19060).
- 5,10-Methenyltetrahydrofolate <=> 5,10-Methylenetetrahydrofolate. 5,10-Methylenetetrahydrofolate + NADP+ <=> 5,10-Methenyltetrahydrofolate + NADPH (R01220, EC 1.5.1.5). Catalysed by methylenetetrahydrofolate dehydrogenase (NADP+) / methenyltetrahydrofolate cyclohydrolase: folD.
- (2R)-O-Phospho-3-sulfolactate <=> (2R)-3-Sulfolactate. (2R)-O-Phospho-3-sulfolactate + H2O <=> (2R)-3-Sulfolactate + Orthophosphate (R05789, EC 3.1.3.71). Catalysed by 2-phosphosulfolactate phosphatase: HWV07_00400.
- (2R)-3-Sulfolactate <=> 3-Sulfopyruvate. (2R)-3-Sulfolactate + NAD+ <=> 3-Sulfopyruvate + NADH + H+ (R07136, EC 1.1.1.37). Catalysed by malate dehydrogenase: HWV07_12380.
- D-Glyceraldehyde <=> D-Glycerate. D-Glyceraldehyde + H2O + Oxidized ferredoxin <=> D-Glycerate + H+ + Reduced ferredoxin (R08571, EC 1.2.7.5). Catalysed by aldehyde:ferredoxin oxidoreductase: HWV07_02595, HWV07_07870, HWV07_17135.
- L-Aspartate <=> 4-Phospho-L-aspartate. ATP + L-Aspartate <=> ADP + 4-Phospho-L-aspartate (R00480, EC 2.7.2.4). Catalysed by aspartate kinase: HWV07_12865.
- 4-Phospho-L-aspartate <=> L-Aspartate 4-semialdehyde. L-Aspartate 4-semialdehyde + Orthophosphate + NADP+ <=> 4-Phospho-L-aspartate + NADPH + H+ (R02291, EC 1.2.1.11). Catalysed by aspartate-semialdehyde dehydrogenase: asd (HWV07_19020).
- 2-Hydroxycyclohexane-1-carbonyl-CoA <=> 2-Oxocyclohexane-1-carbonyl-CoA. 2-Hydroxycyclohexane-1-carbonyl-CoA + NAD+ <=> 2-Oxocyclohexane-1-carbonyl-CoA + NADH + H+ (R05582, EC 1.1.1.-). Catalysed by 2-hydroxycyclohexanecarboxyl-CoA dehydrogenase: HWV07_02855.
- (S)-Malate <=> Pyruvate + CO2. (S)-Malate + NADP+ <=> Pyruvate + CO2 + NADPH + H+ (R00216, EC 1.1.1.40). Catalysed by malate dehydrogenase (oxaloacetate-decarboxylating)(NADP+): HWV07_13775, HWV07_17495.
- Adenylyl sulfate <=> 3'-Phosphoadenylyl sulfate. ATP + Adenylyl sulfate <=> ADP + 3'-Phosphoadenylyl sulfate (R00509, EC 2.7.1.25). Catalysed by adenylylsulfate kinase: cysC (HWV07_15500).
- 3'-Phosphoadenylyl sulfate <=> Sulfite. Thioredoxin + 3'-Phosphoadenylyl sulfate <=> Thioredoxin disulfide + Sulfite + Adenosine 3',5'-bisphosphate (R02021, EC 1.8.4.8). Catalysed by phosphoadenosine phosphosulfate reductase: HWV07_05660.
- 2-Oxo-2,3-dihydrofuran-5-acetate <=> 3-Oxoadipate. 2-Oxo-2,3-dihydrofuran-5-acetate + H2O <=> 3-Oxoadipate (R02991, EC 3.1.1.24). Catalysed by 3-oxoadipate enol-lactonase: HWV07_01310, HWV07_12240.
- Thiosulfate <=> Tetrathionate. 2 Thiosulfate + Decylubiquinone <=> Tetrathionate + Decylubiquinol (R07177, EC 1.8.5.2). Catalysed by thiosulfate dehydrogenase (quinone) large subunit: HWV07_04155, HWV07_09070, HWV07_11080, HWV07_11160, HWV07_11200, HWV07_13880.
- Acetaldehyde <=> Acetate. Acetaldehyde + NAD+ + H2O <=> Acetate + NADH + H+ (R00710, EC 1.2.1.3). Catalysed by aldehyde dehydrogenase (NAD+): HWV07_03985, HWV07_05745, HWV07_09850, HWV07_13590.
- Acetate <=> Acetyl-CoA. ATP + Acetate + CoA <=> ADP + Acetyl-CoA + Orthophosphate (R00229, EC 6.2.1.13). Catalysed by acetate---CoA ligase (ADP-forming): HWV07_01020.
- Succinate <=> Succinyl-CoA. Succinyl-CoA + Acetate <=> Acetyl-CoA + Succinate (R10343, EC 2.8.3.18). Catalysed by succinyl-CoA:acetate CoA-transferase: HWV07_13720.
